Transport, ABC system in an organism or community that the file does not name
Subsystem of SRR9275142.asm1 (Gibbons-Lab/2021_microbiome_course_data), a genome-scale metabolic model of an organism or community that the file does not name. It holds 5 reactions and 9 genes.
The model file names no subsystems; reactions are grouped by the subsystem or pathway that their identifiers have in BiGG, VMH, KEGG or MetaCyc, so a group may be only a fragment of its pathway.

1. GABA transport via ABC system  periplasm
   4-Aminobutanoate [periplasm] + ATP [cytosol] + H2O [cytosol] → 4-Aminobutanoate [cytosol] + ADP [cytosol] + H+ [cytosol] + Phosphate [cytosol]
   Genes: k141_22_85

2. L Alaninylglutamate  LalaLglu  transport via ABC system  periplasm
   L-alanine-L-glutamate [periplasm] + ATP [cytosol] + H2O [cytosol] → L-alanine-L-glutamate [cytosol] + ADP [cytosol] + H+ [cytosol] + Phosphate [cytosol]
   Genes: (k141_0_58 and k141_0_99 and k141_21_14) or (k141_0_58 and k141_0_99 and k141_21_10 and k141_21_14)

3. Phenylacetaldehyde transport via ABC system  periplasm
   ATP [cytosol] + H2O [cytosol] + Phenylacetaldehyde [periplasm] → ADP [cytosol] + H+ [cytosol] + Phenylacetaldehyde [cytosol] + Phosphate [cytosol]
   Genes: k141_48_75

4. Phenyl ethylamine transport via ABC system  periplasm
   ATP [cytosol] + H2O [cytosol] + Phenethylamine [periplasm] → ADP [cytosol] + H+ [cytosol] + Phenethylamine [cytosol] + Phosphate [cytosol]
   Genes: k141_48_75

5. Urea transport via ABC system (periplasm)
   ATP [cytosol] + H2O [cytosol] + Urea [periplasm] → ADP [cytosol] + H+ [cytosol] + Phosphate [cytosol] + Urea [cytosol]
   Genes: k141_43_86 and k141_43_87 and k141_43_89
   Rhea 32803, 32804; MetaNetX MNXR105155